# Biosynthesis of nucleotide sugars - Mycobacterium orygis
KEGG pathway mory01250
Organism: Mycobacterium orygis (Prokaryotes > Bacteria > Actinomycetota > Mycobacterium)
The steps and any description are KEGG's general ones. This genome's genes are matched to them by orthology.
Only part of this genome's gene assignments is listed here.
Class: Pathway map

[UDP-MurNAc biosynthesis, Fru-6P => UDP-MurNAc (module M00995, complete in this genome)]
(1) D-Fructose 6-phosphate => D-Glucosamine 6-phosphate. L-Glutamine + D-Fructose 6-phosphate <=> L-Glutamate + D-Glucosamine 6-phosphate (R00768, EC 2.6.1.16). Catalysed by glutamine---fructose-6-phosphate transaminase (isomerizing): glmS (MO_003595).
(2) D-Glucosamine 6-phosphate => alpha-D-Glucosamine 1-phosphate. alpha-D-Glucosamine 1-phosphate <=> D-Glucosamine 6-phosphate (R02060, EC 5.4.2.10). Catalysed by phosphoglucosamine mutase: glmM (MO_003600).
(3) alpha-D-Glucosamine 1-phosphate => N-Acetyl-alpha-D-glucosamine 1-phosphate. Acetyl-CoA + alpha-D-Glucosamine 1-phosphate <=> CoA + N-Acetyl-alpha-D-glucosamine 1-phosphate (R05332, EC 2.3.1.157). Catalysed by bifunctional UDP-N-acetylglucosamine pyrophosphorylase / glucosamine-1-phosphate N-acetyltransferase: glmU (MO_001093).
(4) N-Acetyl-alpha-D-glucosamine 1-phosphate => UDP-N-acetyl-alpha-D-glucosamine. UTP + N-Acetyl-alpha-D-glucosamine 1-phosphate <=> Diphosphate + UDP-N-acetyl-alpha-D-glucosamine (R00416, EC 2.7.7.23). Catalysed by bifunctional UDP-N-acetylglucosamine pyrophosphorylase / glucosamine-1-phosphate N-acetyltransferase: glmU.
(5) UDP-N-acetyl-alpha-D-glucosamine => UDP-N-acetyl-3-(1-carboxyvinyl)-D-glucosamine. Phosphoenolpyruvate + UDP-N-acetyl-alpha-D-glucosamine <=> UDP-N-acetyl-3-(1-carboxyvinyl)-D-glucosamine + Orthophosphate (R00660, EC 2.5.1.7). Catalysed by UDP-N-acetylglucosamine 1-carboxyvinyltransferase: murA (MO_001410).
(6) UDP-N-acetyl-3-(1-carboxyvinyl)-D-glucosamine => UDP-N-acetylmuramate. UDP-N-acetylmuramate + NAD+ <=> UDP-N-acetyl-3-(1-carboxyvinyl)-D-glucosamine + NADH + H+ (R03191, EC 1.3.1.98). Catalysed by UDP-N-acetylmuramate dehydrogenase: MO_000510. Alternatively: UDP-N-acetylmuramate + NADP+ <=> UDP-N-acetyl-3-(1-carboxyvinyl)-D-glucosamine + NADPH + H+ (R03192, EC 1.3.1.98). Catalysed by UDP-N-acetylmuramate dehydrogenase: MO_000510.

[UDP-Glc biosynthesis, Glc => UDP-Glc (module M00549, complete in this genome)]
(1) alpha-D-Glucose => alpha-D-Glucose 6-phosphate. ATP + alpha-D-Glucose <=> ADP + alpha-D-Glucose 6-phosphate (R01786, EC 2.7.1.2). Catalysed by glucokinase: MO_000691. Alternatively: Polyphosphate + alpha-D-Glucose <=> Polyphosphate + alpha-D-Glucose 6-phosphate (R02189, EC 2.7.1.63). Catalysed by polyphosphate glucokinase: MO_002823.
(2) alpha-D-Glucose 6-phosphate => D-Glucose 1-phosphate. D-Glucose 1-phosphate <=> alpha-D-Glucose 6-phosphate (R00959, EC 5.4.2.2). Catalysed by phosphoglucomutase: pgm (MO_003214).
(3) D-Glucose 1-phosphate => UDP-glucose. UTP + D-Glucose 1-phosphate <=> Diphosphate + UDP-glucose (R00289, EC 2.7.7.9). Catalysed by UTP--glucose-1-phosphate uridylyltransferase: MO_001064.

[dTDP-L-Rha biosynthesis, Glc-1P => dTDP-L-Rha (module M00793, complete in this genome)]
(1) D-Glucose 1-phosphate => dTDP-glucose. dTTP + D-Glucose 1-phosphate <=> Diphosphate + dTDP-glucose (R02328, EC 2.7.7.24). Catalysed by glucose-1-phosphate thymidylyltransferase: rfbA (MO_000354).
(2) dTDP-glucose => dTDP-4-oxo-6-deoxy-D-glucose. dTDP-glucose <=> dTDP-4-oxo-6-deoxy-D-glucose + H2O (R06513, EC 4.2.1.46). Catalysed by dTDP-glucose 4,6-dehydratase: rfbB (MO_003622), MO_003935.
(3) dTDP-4-oxo-6-deoxy-D-glucose <=> dTDP-4-dehydro-beta-L-rhamnose (R06514, EC 5.1.3.13). Catalysed by dTDP-4-dehydrorhamnose 3,5-epimerase: rfbC (MO_003623).
(4) dTDP-4-dehydro-beta-L-rhamnose => dTDP-L-rhamnose. dTDP-L-rhamnose + NADP+ <=> dTDP-4-dehydro-beta-L-rhamnose + NADPH + H+ (R02777, EC 1.1.1.133). Catalysed by dTDP-4-dehydrorhamnose reductase: rfbD (MO_003412).

[GDP-Man biosynthesis, Fru-6P => GDP-Man (module M01000, complete in this genome)]
(1) D-Fructose 6-phosphate <=> D-Mannose 6-phosphate. D-Mannose 6-phosphate <=> D-Fructose 6-phosphate (R00772, EC 5.3.1.8). Catalysed by mannose-6-phosphate isomerase: manA (MO_003401).
(2) D-Mannose 6-phosphate <=> D-Mannose 1-phosphate (R01818, EC 5.4.2.8). Catalysed by phosphomannomutase: MO_003403, MO_003454.
(3) D-Mannose 1-phosphate => GDP-mannose. GTP + D-Mannose 1-phosphate <=> Diphosphate + GDP-mannose (R00885, EC 2.7.7.13). Catalysed by mannose-1-phosphate guanylyltransferase: MO_003410.

[GDP-D-Rha biosynthesis, GDP-Man => GDP-D-Rha (module M01018, complete in this genome)]
(1) GDP-mannose => GDP-4-dehydro-6-deoxy-D-mannose. GDP-mannose <=> GDP-4-dehydro-6-deoxy-D-mannose + H2O (R00888, EC 4.2.1.47). Catalysed by GDPmannose 4,6-dehydratase: gmd (MO_001624).
(2) GDP-4-dehydro-6-deoxy-D-mannose => GDP-6-deoxy-D-mannose. GDP-6-deoxy-D-mannose + NAD+ <=> GDP-4-dehydro-6-deoxy-D-mannose + NADH + H+ (R03397, EC 1.1.1.281). Catalysed by GDP-4-dehydro-6-deoxy-D-mannose reductase: MO_000122. Alternatively: GDP-6-deoxy-D-mannose + NADP+ <=> GDP-4-dehydro-6-deoxy-D-mannose + NADPH + H+ (R03399, EC 1.1.1.281). Catalysed by GDP-4-dehydro-6-deoxy-D-mannose reductase: MO_000122.

[UDP-Gal biosynthesis, Gal => UDP-Gal (module M00554, complete in this genome)]
(1) alpha-D-Galactose => alpha-D-Galactose 1-phosphate. ATP + alpha-D-Galactose <=> ADP + alpha-D-Galactose 1-phosphate (R01092, EC 2.7.1.6). Catalysed by galactokinase: MO_000656.
(2) alpha-D-Galactose 1-phosphate => UDP-alpha-D-galactose. UDP-glucose + alpha-D-Galactose 1-phosphate <=> D-Glucose 1-phosphate + UDP-alpha-D-galactose (R00955, EC 2.7.7.12). Catalysed by UDPglucose--hexose-1-phosphate uridylyltransferase: galT (MO_000655).

[UDP-Galf biosynthesis, UDP-Glc => UDP-Galf (module M01004, complete in this genome)]
(1) UDP-glucose <=> UDP-alpha-D-galactose (R00291, EC 5.1.3.2). Catalysed by UDP-glucose 4-epimerase: MO_000532, MO_003626, galE1 (MO_003785).
(2) UDP-alpha-D-galactose <=> UDP-alpha-D-galactofuranose (R00505, EC 5.4.99.9). Catalysed by UDP-galactopyranose mutase: glf (MO_003960).

[GDP-DDmanHep biosynthesis, sedoheptulose-7P => GDP-DDmanHep (module M01028, partly present)]
(1) Sedoheptulose 7-phosphate <=> D-glycero-alpha-D-manno-Heptose 7-phosphate (R09769, EC 5.3.1.28). Catalysed by D-sedoheptulose 7-phosphate isomerase: MO_000123.
(2) D-glycero-alpha-D-manno-Heptose 7-phosphate => D-glycero-alpha-D-manno-Heptose 1,7-bisphosphate. Reaction R09770.
(3) D-glycero-alpha-D-manno-Heptose 1,7-bisphosphate => D-glycero-alpha-D-manno-Heptose 1-phosphate. D-glycero-alpha-D-manno-Heptose 1,7-bisphosphate + H2O <=> D-glycero-alpha-D-manno-Heptose 1-phosphate + Orthophosphate (R09771, EC 3.1.3.83). Catalysed by D-glycero-D-manno-heptose 1,7-bisphosphate phosphatase: gmhB (MO_000124).
(4) D-glycero-alpha-D-manno-Heptose 1-phosphate => GDP-D-glycero-alpha-D-manno-heptose. Reaction R09772.

[Further reactions]
- Sedoheptulose 7-phosphate <=> D-glycero-beta-D-manno-Heptose 7-phosphate (R05645, EC 5.3.1.28). Catalysed by D-sedoheptulose 7-phosphate isomerase: MO_000123.
- D-glycero-beta-D-manno-Heptose 1,7-bisphosphate => D-glycero-beta-D-manno-Heptose 1-phosphate. D-glycero-beta-D-manno-Heptose 1,7-bisphosphate + H2O <=> D-glycero-beta-D-manno-Heptose 1-phosphate + Orthophosphate (R05647, EC 3.1.3.82). Catalysed by D-glycero-D-manno-heptose 1,7-bisphosphate phosphatase: gmhB.
- dTDP-4-oxo-6-deoxy-D-glucose => dTDP-4-amino-4,6-dideoxy-D-galactose. dTDP-4-amino-4,6-dideoxy-D-galactose + 2-Oxoglutarate <=> dTDP-4-oxo-6-deoxy-D-glucose + L-Glutamate (R04438, EC 2.6.1.59). Catalysed by dTDP-4-amino-4,6-dideoxygalactose transaminase: rffA (MO_001614).
- UDP-glucose => UDP-glucuronate. UDP-glucose + H2O + 2 NAD+ <=> UDP-glucuronate + 2 NADH + 2 H+ (R00286, EC 1.1.1.22). Catalysed by UDPglucose 6-dehydrogenase: MO_000343.
- GDP-4-dehydro-6-deoxy-D-mannose => GDP-L-fucose. GDP-L-fucose + NADP+ <=> GDP-4-dehydro-6-deoxy-D-mannose + NADPH + H+ (R05692, EC 1.1.1.271). Catalysed by GDP-L-fucose synthase: MO_001625.
- D-Glucose 1-phosphate => ADP-glucose. ATP + D-Glucose 1-phosphate <=> Diphosphate + ADP-glucose (R00948, EC 2.7.7.27). Catalysed by glucose-1-phosphate adenylyltransferase: glgC (MO_001303).
- dTDP-6-deoxy-beta-L-talose <=> dTDP-L-rhamnose (R10279, EC 5.1.3.25). Catalysed by dTDP-L-rhamnose 4-epimerase: MO_000568.
- alpha-D-Glucose 6-phosphate <=> D-Fructose 6-phosphate (R13199, EC 5.3.1.9). Catalysed by glucose-6-phosphate isomerase: pgi (MO_001009).
- UDP-L-arabinose <=> UDP-L-arabinofuranose (R09009, EC 5.4.99.9). Catalysed by UDP-galactopyranose mutase: glf.

[Modules complete in this genome]
- UDP-Glc biosynthesis, Glc => UDP-Glc (M00549)
- UDP-Gal biosynthesis, Gal => UDP-Gal (M00554)
- dTDP-L-Rha biosynthesis, Glc-1P => dTDP-L-Rha (M00793)
- UDP-GlcNAc biosynthesis, prokaryotes, Fru-6P => UDP-GlcNAc (M00909)
- UDP-MurNAc biosynthesis, Fru-6P => UDP-MurNAc (M00995)
- GDP-L-Fuc biosynthesis, GDP-Man => GDP-L-Fuc (M01016)
- UDP-Galf biosynthesis, UDP-Glc => UDP-Galf (M01004)
- GDP-Man biosynthesis, Fru-6P => GDP-Man (M01000)
- GDP-D-Rha biosynthesis, GDP-Man => GDP-D-Rha (M01018)
